Exchange and demand reactions in Neisseria mucosa
Subsystem of 488.146 (emmamglass/reconstructor), a genome-scale metabolic model of Neisseria mucosa. It holds 41 reactions.

Boundary reactions, extracellular, both ways: Co3+; Mg; Na+; Dethiobiotin; Tetrathionate; Manganese(IV) oxide; TPP; K+; Ca2+; L-Histidine; Phosphate; H+; methymenaquinol 7; Nitrite; L-Alanine; L-Arginine; L-Asparagine; L-Aspartate; L-Cysteine; L-Glutamine; L-Glutamate; Glycine; L-Isoleucine; L-Leucine; L-Lysine; L-Methionine; L-Phenylalanine; L-Proline; L-Serine; L-Threonine; L-Tryptophan; L-Tyrosine; L-Valine; D-Glucose; Co2+; Mn2+; Fe2+; Cl-; Histidine; O2.
Boundary reactions, cytosol, leaves the system: Biomass.